Sulfur metabolism in Escherichia coli EC1870
Subsystem of AGORA2 Escherichia coli EC1870, a genome-scale metabolic model of Escherichia coli EC1870, version 2.01. It holds 12 reactions and 21 genes.

- S-Alkyl-L-cysteine S-oxide <=> 2-aminoacrylic acid + Alkyl sulfenate in the cytosol. S-Alkyl-L-cysteine S-oxide alkyl-sulfenate-lyase, encoded by WP_001302355.1 or BE41_RS20130.
- 2 Aryl thiol + Hydroperoxide <=> H2O + alcohol + Oxidized thiol-containing reductant (R-S-S-R) in the cytosol. thiol-containing-reductant:hydroperoxide oxidoreductase, encoded by WP_001068682.1 or WP_000152320.1.
- H2O + S-Methyl-3-phospho-1-thio-D-glycerate <=> H+ + S-Methyl-1-thio-D-glycerate + phosphate in the cytosol. S-Methyl-3-phospho-1-thio-D-glycerate phosphohydrolase, encoded by WP_000032691.1 or BE41_RS21920.
- phosphate + Sulfoacetaldehyde => Acetyl phosphate + H+ + Sulfite in the cytosol. Sulfoacetaldehyde acetyltransferase (EC 2.3.3.15), encoded by BE41_RS01635 or WP_001285914.1.
- 5 H+ + 3 NADPH + Sulfite => 3 H2O + Hydrogen sulfide + 3 NADP+ in the cytosol. sulfite reductase (NADPH2) (EC 1.8.1.2), encoded by 1005554.3.3423_14.peg or 1005554.3.3424_15.peg.
- 2 Reduced glutathione + thiosulfate(2-) <=> Oxidized glutathione + Hydrogen sulfide + Sulfite in the cytosol. Thiosulfate thiol sulfurtransferase, encoded by WP_000144581.1. MetaNetX MNXR84885.
- hydrogen cyanide + thiosulfate(2-) <=> H+ + Sulfite + thiocyanate in the cytosol. Thiosulfate Sulfurtransferase (EC 2.8.1.1), encoded by BE41_RS22130. MetaNetX MNXR68599.
- ATP + GTP + H2O + sulfate => 5-adenylyl sulfate(2-) + GDP + phosphate + Diphosphate in the cytosol. Sulfate adenyltransferase (EC 2.7.7.4), encoded by BE41_RS18635 and (BE41_RS18640 or WP_000372111.1). MetaNetX MNXR69878.
- 2-Oxoglutarate + O2 + Taurine => Aminoacetaldehyde + CO2 + H+ + Sulfite + Succinate in the cytosol. Taurine dioxygenase (EC 1.14.11.17), encoded by BE41_RS01815. MetaNetX MNXR69939.
- Reduced FMN + O2 + Taurine => Aminoacetaldehyde + FMN + H2O + H+ + Sulfite in the cytosol. FMN-dependent monooxygenase taurine, encoded by WP_000055981.1 or BE41_RS05045. MetaNetX MNXR82821.
- H2O + Phosphoadenosine phosphosulfate + Reduced thioredoxin => AMP + 2 H+ + phosphate + Sulfite + Oxidized thioredoxin in the cytosol. AMP,sulfite:thioredoxin-disulfide oxidoreductase(adenosine-5-phosphosulfate-forming) (EC 1.8.4.10), encoded by BE41_RS18695 and unknown gene. MetaNetX MNXR81713.
- H+ + NADPH + Oxidized thioredoxin <=> NADP+ + Reduced thioredoxin in the cytosol. Thioredoxin reductase (EC 1.8.1.9), encoded by WP_000537418.1 or BE41_RS04815. MetaNetX MNXR84310.